# Pentose and glucuronate interconversions - Lawsonia intracellularis PHE/MN1-00
KEGG pathway lip00040
Organism: Lawsonia intracellularis PHE/MN1-00 (Prokaryotes > Bacteria > Thermodesulfobacteriota > Lawsonia)
Genes are placed on KEGG's reference pathway by orthology. The organism may not use every step.
Class: Metabolism > Carbohydrate metabolism

[Reactions]
* UDP-glucose <=> UDP-glucuronate. UDP-glucose + H2O + 2 NAD+ <=> UDP-glucuronate + 2 NADH + 2 H+ (R00286, EC 1.1.1.22). Catalysed by UDPglucose 6-dehydrogenase: ugd (LI0730), ugd (LIC014).
* D-Glucose 1-phosphate => UDP-glucose. UTP + D-Glucose 1-phosphate <=> Diphosphate + UDP-glucose (R00289, EC 2.7.7.9). Catalysed by UTP--glucose-1-phosphate uridylyltransferase: galU (LI0193).
* D-Ribulose 5-phosphate <=> D-Xylulose 5-phosphate (R01529, EC 5.1.3.1). Catalysed by ribulose-phosphate 3-epimerase: rpe (LI0218).
